glucose and glucose-1-phosphate degradation in Phycisphaera mikurensis
Subsystem of Phycisphaera-mikurensis (paromita98/RECONSTRUCTION-OF-GENOME-SCALE-METABOLIC-MODEL), a genome-scale metabolic model of Phycisphaera mikurensis. It holds 13 reactions and 1 gene.

1. ATP:D-glucose 6-phosphotransferase, EC 2.7.1.1, 2.7.1.2
   ATP + D-Glucose => H+ + ADP + D-glucose-6-phosphate  (cytosol)

2. alpha-D-Glucose 1-phosphate 1,6-phosphomutase, EC 5.4.2.2, 2.7.5.1
   Glucose-1-phosphate <=> D-glucose-6-phosphate  (cytosol)
   Genes: NC_017080_1_632109_633446

3. D-Ribose 1,5-phosphomutase, EC 5.4.2.2, 2.7.5.1
   Ribose 1-phosphate <=> ribose-5-phosphate  (cytosol)
   Genes: NC_017080_1_632109_633446

4. D-Glucono-1,5-lactone lactonohydrolase, EC 3.1.1.17
   H2O + Gluconolactone => H+ + GLCN  (cytosol)

5. ATP:beta-D-glucose 6-phosphotransferase, EC 2.7.1.1, 2.7.1.2
   beta-D-Glucose + ATP => H+ + ADP + beta-D-Glucose 6-phosphate  (cytosol)

6. alpha-D-glucose 1,6-phosphomutase, EC 5.4.2.2, 2.7.5.1
   Glucose-1-phosphate <=> beta-D-Glucose 6-phosphate  (cytosol)
   Genes: NC_017080_1_632109_633446

7. L-Arabinono-1,5-lactone lactonohydrolase, EC 3.1.1.17
   H2O + L-Arabinono-1,5-lactone => H+ + L-Arabinonate  (cytosol)

8. L-Gulono-1,4-lactone lactonohydrolase, EC 3.1.1.17
   H2O + L-Gulonolactone <=> H+ + Gulonate  (cytosol)

9. alpha-D-Hexose 1-phosphate 1,6-phosphomutase, EC 5.4.2.2, 2.7.5.1
   alpha-D-Hexose 1-phosphate <=> alpha-D-Hexose 6-phosphate  (cytosol)
   Genes: NC_017080_1_632109_633446

10. epsilon-Caprolactone lactonohydrolase, EC 3.1.1.17
   H2O + 2-Oxepanone => H+ + 6-Hydroxyhexanoate  (cytosol)

11. L-Dehydroascorbate lactonohydrolase, EC 3.1.1.17
   H2O + Dehydroascorbate => 2,3-Dioxo-L-gulonate  (cytosol)

12. D-Ribose 1,5-phosphomutase, EC 5.4.2.2, 2.7.5.1
   Ribose 1-phosphate <=> alpha-D-Ribose 5-phosphate  (cytosol)
   Genes: NC_017080_1_632109_633446

13. ATP:alpha-D-glucose 6-phosphotransferase, EC 2.7.1.1, 2.7.1.2
   ATP + ALPHA-D-GLUCOSE => H+ + ADP + 6-O-phosphonato-alpha-D-glucopyranose  (cytosol)